Lipid Metabolism in an organism or community that the file does not name
Subsystem of SRR9220692.asm1 (Gibbons-Lab/2021_microbiome_course_data), a genome-scale metabolic model of an organism or community that the file does not name. It holds 7 reactions and 3 genes.
The model file names no subsystems; reactions are grouped by the subsystem or pathway that their identifiers have in BiGG, VMH, KEGG or MetaCyc, so a group may be only a fragment of its pathway.

- D-Glucarate [extracellular space] ⇌ D-Glucarate [cytosol]. Transport by Glut-5 Transporter into Extracellular Space, no gene assigned.
- ATP + (R)-Glycerate → 3-Phospho-D-glycerate + ADP + H+ in the cytosol. Glycerate kinase, encoded by k141_6_36.
- Sn-Glycero-3-phosphocholine + H2O → Choline + Glycerol 3-phosphate + H+ in the extracellular space. Glycerophosphodiester phosphodiesterase (Glycerophosphocholine), encoded by k141_17_51.
- Glycerophosphoglycerol + H2O → Glycerol 3-phosphate + Glycerol + H+ in the extracellular space. Glycerophosphodiester phosphodiesterase (Glycerophosphoethanolamine), encoded by k141_17_51.
- Glycerophosphoserine + H2O → Glycerol 3-phosphate + H+ + L-Serine in the extracellular space. Glycerophosphodiester phosphodiesterase (Glycerophosphoserine), encoded by k141_17_51.
- Glycerophosphoglycerol [extracellular space] + H2O [cytosol] → Glycerol 3-phosphate [cytosol] + Glycerol [cytosol] + H+ [cytosol]. Glycerophosphodiester phosphodiesterase (Glycerophosphoglycerol), encoded by k141_17_51.
- H2O + NAD+ ⇌ AMP + NMN + 2 H+ in the cytosol. NAD diphosphatase, peroxisomal, encoded by k141_18_191.

Genes: k141_6_36, k141_17_51, k141_18_191